A KEGG organism pathway
Organism: Lactobacillus sp. IBH004 (Prokaryotes > Bacteria > Bacilli > Lactobacillus)
Projected from a reference pathway through KEGG orthologs, so not all of it need apply to this organism.
Only part of this genome's gene assignments is listed here.

[Reactions]
- sn-Glycerol 3-phosphate => CDP-glycerol. CTP + sn-Glycerol 3-phosphate <=> Diphosphate + CDP-glycerol (R00856, EC 2.7.7.39). Catalysed by glycerol-3-phosphate cytidylyltransferase: tagD (LDX54_09235).
- CDP-diacylglycerol => Phosphatidylglycerophosphate. CDP-diacylglycerol + sn-Glycerol 3-phosphate <=> CMP + Phosphatidylglycerophosphate (R01801, EC 2.7.8.5). Catalysed by CDP-diacylglycerol---glycerol-3-phosphate 3-phosphatidyltransferase: pgsA (LDX54_07910).
- Phosphatidylglycerol => Cardiolipin. 2 Phosphatidylglycerol <=> Cardiolipin + Glycerol (R07390, EC 2.7.8.-). Catalysed by cardiolipin synthase A/B: cls (LDX54_00890).

The pathway described above: Glycerophospholipid metabolism - Lactobacillus sp. IBH004
KEGG pathway lach00564
Class: Metabolism > Lipid metabolism
